One subsystem of Lactobacillus paracasei subsp. paracasei Lpp14 (Tjmoutinho/Lactobacillus), a genome-scale metabolic model of Lacticaseibacillus paracasei subsp. paracasei Lpp14: 3 reactions and 7 genes.
The model file names no subsystems; reactions are grouped by the subsystem or pathway that their identifiers have in BiGG, VMH, KEGG or MetaCyc, so a group may be only a fragment of its pathway.

1. glycerol:NAD+ 2-oxidoreductase, EC 1.1.1.6
   NAD + Glycerol ⇌ NADH + H+ + Glycerone  (cytosol)
   Genes: 1256204_._3_._peg_._296 or 1256204_._3_._peg_._296

2. ATP:glycerol 3-phosphotransferase, EC 2.7.1.30
   ATP + Glycerol ⇌ ADP + H+ + Glycerol-3-phosphate  (cytosol)
   Genes: 1256204_._3_._peg_._1063 or 1256204_._3_._peg_._1586 or 1256204_._3_._peg_._2168

3. Glycerol:NAD+ oxidoreductase, EC 1.1.1.-, 1.1.1.1, 1.1.1.21
   NAD + Glycerol ⇌ NADH + H+ + D-Glyceraldehyde  (cytosol)
   Genes: 1256204_._3_._peg_._2197 or 1256204_._3_._peg_._627 or 1256204_._3_._peg_._668

Genes: 1256204_._3_._peg_._296, 1256204_._3_._peg_._1063, 1256204_._3_._peg_._1586, 1256204_._3_._peg_._2168, 1256204_._3_._peg_._2197, 1256204_._3_._peg_._627, 1256204_._3_._peg_._668

Subsystem: Glycerolipid metabolism